4_Group3_ENRICHMENT (AuReMe/MeneVal): L-ascorbate degradation II (bacterial, aerobic)
Organism: an organism or community that the file does not name
3 reactions and 4 genes.
The model file names no subsystems; reactions are grouped by the subsystem or pathway that their identifiers have in BiGG, VMH, KEGG or MetaCyc, so a group may be only a fragment of its pathway.

- H+ + NADH + 2,3-didehydro-L-gulonate => 3-dehydro-L-gulonate + NAD+ in the cytosol. 3-Dehydro-L-gulonate:NAD+ 2-oxidoreductase, encoded by c4396.
- ATP + 3-dehydro-L-gulonate => 3-dehydro-L-gulonate 6-phosphate + H+ + ADP in the cytosol. Cryptic L-xylulose kinase, encoded by c4403.
- H+ + 3-dehydro-L-gulonate 6-phosphate => CO2 + L-xylulose 5-phosphate in the cytosol. 3-dehydro-L-gulonate-6-phosphate carboxy-lyase, encoded by (c4404) or (c5285).